Terpenoid backbone biosynthesis in Lactobacillus iners LactinV 09V1 c
Subsystem of AGORA2 Lactobacillus iners LactinV 09V1 c, a genome-scale metabolic model of Lactobacillus iners LactinV 09V1 c, version 2.01. It holds 4 reactions and 1 gene.
Reactions are grouped by the subsystem they have in other AGORA2 strains.

- Farnesyl diphosphate + 3 Isopentenyl diphosphate => all-trans-Hexaprenyl diphosphate + 3 Diphosphate in the cytoplasm. Hexaprenyl-pyrophosphate-synthase (EC 2.5.1.83), no gene assigned.
- all-trans-Hexaprenyl diphosphate + Isopentenyl diphosphate => all-trans-Heptaprenyl diphosphate + Diphosphate in the cytoplasm. trans-hexaprenyltranstransferase (EC 2.5.1.30), no gene assigned.
- all-trans-Heptaprenyl diphosphate + Isopentenyl diphosphate => all-trans-Octaprenyl diphosphate + Diphosphate in the cytoplasm. all-trans-Heptaprenyltransferase (EC 2.5.1.90), no gene assigned.
- Dimethylallyl diphosphate + Leachianone G <=> Diphosphate + Sophoraflavanone G in the cytoplasm. dimethylallyl-diphosphate:leachianone-G 2-dimethylallyltransferase, encoded by HMPREF9213_RS03815.